AGORA2 Streptococcus sobrinus TCI 28: Citric acid cycle
Organism: Streptococcus sobrinus TCI 28
12 reactions and 5 genes.

1. aconitase (half-reaction A, Citrate hydro-lyase), EC 4.2.1.3
   Citrate <-> cis-Aconitate + Water  (cytosol)
   Genes: K11_RS0101985 and unknown gene

2. aconitase (half-reaction B, Isocitrate hydro-lyase), EC 4.2.1.3
   cis-Aconitate + Water <-> Isocitrate  (cytosol)
   Genes: unknown gene and K11_RS0101985

3. isocitrate dehydrogenase NAD, EC 1.1.1.41
   Isocitrate + Nicotinamide adenine dinucleotide <-> 2-Oxoglutarate + Carbon dioxide + Nicotinamide adenine dinucleotide - reduced  (cytosol)

4. isocitrate dehydrogenase (NADP), EC 1.1.1.42
   Isocitrate + Nicotinamide adenine dinucleotide phosphate <-> 2-Oxoglutarate + Carbon dioxide + Nicotinamide adenine dinucleotide phosphate - reduced  (cytosol)

5. malic enzyme (NAD), EC 1.1.1.38
   L-malate + Nicotinamide adenine dinucleotide -> Carbon dioxide + Nicotinamide adenine dinucleotide - reduced + Pyruvate  (cytosol)
   Genes: K11_RS0102890

6. Oxaloacetate synthase, reversible, EC 2.3.3.1, 2.3.3.3, 4.1.3.7
   Citrate + Coenzyme A + proton <-> Acetyl-CoA + Water + Oxaloacetate  (cytosol)
   Genes: K11_RS0101980

7. phosphoenolpyruvate carboxykinase, EC 4.1.1.49
   ATP + Oxaloacetate -> ADP + Carbon dioxide + Phosphoenolpyruvate  (cytosol)
   Genes: K11_RS0103510

8. fumarate reductase, EC 1.3.99.1
   Fumarate + Menaquinol 8 -> Menaquinone 8 + Succinate  (cytosol)
   Genes: unknown genes and K11_RS0102160 and unknown genes

9. succinate dehydrogenase, EC 1.3.5.2
   Flavin adenine dinucleotide oxidized + Succinate <-> Flavin adenine dinucleotide reduced + Fumarate  (cytosol)
   Genes: K11_RS0102160

10. fumarate reductase, EC 1.3.99.1
   2-Demethylmenaquinol 8 + Fumarate -> 2-Demethylmenaquinone 8 + Succinate  (cytosol)
   Genes: K11_RS0102160 and unknown genes

11. succinate dehydrogenase (irreversible), EC 1.3.5.2
   Ubiquinone-8 + Succinate -> Fumarate + Ubiquinol-8  (cytosol)
   Genes: unknown genes and K11_RS0102160 and unknown genes

12. fumarate reductase, EC 1.3.99.1
   Fumarate + Ubiquinol-8 -> Ubiquinone-8 + Succinate  (cytosol)

Genes: K11_RS0101985, K11_RS0102160, K11_RS0102890, K11_RS0101980, K11_RS0103510